One subsystem of AGORA2 Escherichia coli B7A, a genome-scale metabolic model of Escherichia coli B7A, version 2.01: 9 reactions and 26 genes.

- Acetyl-CoA + L-glutamate -> N-acetyl-L-glutamate(2-) + CoA + H+ in the cytosol. N-acetylglutamate synthase (EC 2.3.1.1), encoded by WP_000237947.1 or L960_RS20625. MetaNetX MNXR30582.
- N(2)-acetyl-L-ornithine + H2O <-> Acetate + Ornithine in the cytosol. Acetylornithine deacetylase, reversible (EC 3.5.1.14, 3.5.1.16), encoded by (WP_001295506.1 or L960_RS14300) or WP_001277809.1 or (L960_RS09130 or L960_RS03870 or WP_000883019.1). MetaNetX MNXR30607.
- L-arginine + Glycine <-> guanidinoacetic acid + Ornithine in the cytosol. Glycine Amidinotransferase, Cytosolic (EC 2.1.4.1), encoded by L960_RS22455 or L960_RS11790 or L960_RS14350 or WP_000130189.1 or L960_RS07535. MetaNetX MNXR100312.
- Carbamoyl phosphate + Ornithine <-> L-citrulline + H+ + phosphate in the cytosol. ornithine carbamoyltransferase (EC 2.1.3.3), encoded by WP_001297264.1 or L960_RS12680. MetaNetX MNXR51003.
- H+ + Ornithine -> CO2 + Putrescine in the cytosol. Ornithine Decarboxylase (EC 4.1.1.17), encoded by (WP_094193342.1 or L960_RS19665 or L960_RS27455 or L960_RS08265 or WP_000839764.1) or (WP_001120711.1 or L960_RS20515). Rhea 22967; KEGG R00670; MetaNetX MNXR102209.
- S-Adenosylmethioninamine + Putrescine -> 5-Methylthioadenosine + H+ + Spermidine in the cytosol. Spermidine Synthase (EC 2.5.1.16), encoded by L960_RS11205. KEGG R01920; MetaNetX MNXR95860.
- 2-acetamido-5-oxopentanoate + NADP+ + phosphate <-> N-acetyl-L-gamma-glutamyl phosphate(3-) + H+ + NADPH in the cytosol. N-acetyl-g-glutamyl-phosphate reductase (EC 1.2.1.38), encoded by L960_RS14295 or WP_000935370.1. MetaNetX MNXR571.
- L-Glutamate 5-semialdehyde -> 1-Pyrroline-5-carboxylate + H2O + H+ in the cytosol. L-Glutamate 5-Semialdehyde Dehydratase (Spontaneous), no gene assigned. Rhea 28237; KEGG R03314; MetaNetX MNXR99897.
- L-glutamine + Pyruvate -> 2-oxoglutaramate + L-alanine in the cytosol. L-Glutamine:Pyruvate Aminotransferase (EC 2.6.1.15), encoded by WP_001296747.1. KEGG R00576; MetaNetX MNXR105309.

Subsystem: Urea cycle